Model Exported from COBRA Toolbox (hongzhonglu/yeast_GEM_multi_omics_analysis): Alternate carbon metabolism
Organism: Saccharomyces cerevisiae S288C
14 reactions and 8 genes.

1. S-formylglutathione hydralase (r_0987)
   H2O + S-formylglutathione -> formate + glutathione + H+  (cytoplasm)
   Genes: YJL068C
   Note: rxnDirection curated (PR #227)

2. 2-Deoxy-D-glucose 6-phosphate phosphohydrolase (r_4191)
   H2O + 2-deoxy-D-glucose 6-phosphate <-> phosphate + 2-deoxy-D-glucose  (cytoplasm)
   Genes: DOG2 [YHR043C] or DOG1 [YHR044C]
   Note: added after new annotation (PR #142)

3. 4-nitrophenyl phosphate phosphohydrolase (r_4220)
   H2O + 4-nitrophenyl phosphate <-> H+ + phosphate + 4-nitrophenol  (cytoplasm)
   Genes: PHO13 [YDL236W]
   Note: added after new annotation (PR #142)

4. Probable amidase (EC 3.5.1.4) (r_4230)
   ammonium + Acrylic acid <-> H2O + Acrylamide  (cytoplasm)
   Genes: AMD2 [YDR242W]
   Note: added after new annotation (PR #142)

5. Fatty aldehyde dehydrogenase HFD1 (EC 1.2.1.3) (r_4303)
   H2O + NAD + trans-3-Chloroallyl aldehyde <-> 2 H+ + NADH + trans-3-Chloroacrylic acid  (cytoplasm)
   Genes: HFD1 [YMR110C]
   Note: added after new annotation (PR #142) | model.S(942,3664) curated (PR #222) | model.S(947,3664) curated (PR #222)

6. Fatty aldehyde dehydrogenase HFD1 (EC 1.2.1.3) (r_4304)
   H2O + NAD + cis-3-Chloroallyl aldehyde <-> 2 H+ + NADH + cis-3-Chloroacrylic acid  (cytoplasm)
   Genes: HFD1 [YMR110C]
   Note: added after new annotation (PR #142) | model.S(942,3665) curated (PR #222) | model.S(947,3665) curated (PR #222)

7. Chloroacetaldehyde:NAD+ oxidoreductase (r_4305)
   H2O + NAD + Chloroacetaldehyde <-> 2 H+ + NADH + Chloroacetic acid  (cytoplasm)
   Genes: HFD1 [YMR110C]
   Note: added after new annotation (PR #142) | model.S(601,3666) curated (PR #222)

8. Aldehyde:NAD+ oxidoreductase (r_4306)
   H2O + NAD + Perillyl aldehyde <-> 2 H+ + NADH + Perillic acid  (cytoplasm)
   Genes: HFD1 [YMR110C]
   Note: added after new annotation (PR #142) | model.S(601,3667) curated (PR #222)

9. beta-glucosidase (methyl-alpha-D-glucoside) (r_4390)
   H2O + methyl alpha-D-glucopyranoside <-> D-glucose + methanol  (cytoplasm)

10. arabinose reductase (D-arabinose) (r_4491)
   D-arabinose + H+ + NADPH -> NADP(+) + D-arabinitol  (cytoplasm)
   Note: added after the Biolog update (PR #149); D-arabinose_C Source

11. D-arabinose 1-dehydrogenase (NADP) (r_0321)
   D-arabinose + NADP(+) -> D-arabinono-1,4-lactone + H+ + NADPH  (cytoplasm)
   Genes: ARA1 [YBR149W]

12. D-arabinono-1,4-lactone oxidase (r_0319)
   D-arabinono-1,4-lactone + oxygen -> dehydro-D-arabinono-1,4-lactone + H+ + hydrogen peroxide  (cytoplasm)
   Genes: ALO1 [YML086C]
   Note: model.S(601,283) curated (PR #222) | rxnDirection curated (PR #227)

13. Carboxylic ester hydrolases (r_4569)
   acetate + H+ + Hydroquinone -> H2O + 4-hydroxyphenyl acetate  (cytoplasm)
   Note: metabolites observed in metabolomics data (PR #156)

14. 3-oxopropanoate carboxy-lyase (r_4575)
   H+ + 3-oxopropanoate -> acetaldehyde + CO2  (cytoplasm)
   Note: metabolites observed in metabolomics data (PR #156)

Genes: ALO1, ARA1, YJL068C, DOG2, DOG1, PHO13, AMD2, HFD1